acrylate degradation II in an organism or community that the file does not name
Subsystem of ecoli_k12 (kshitijtandon/fisabio-gapseq-workshop), a genome-scale metabolic model of an organism or community that the file does not name. It holds 5 reactions and 7 genes.

reaction | equation | compartment | EC | gene rule | PMID
rxn00674_c0: Propanoate:CoA ligase (AMP-forming) | ATP + CoA + Propionate -> PPi + H+ + AMP + Propionyl-CoA | cytosol | 6.2.1.17 | NP_414869.1 or NP_418493.1 | -
rxn00986_c0: ATP:propanoate adenylyltransferase | ATP + Propionate -> PPi + Propionyladenylate | cytosol | 6.2.1.17 | NP_414869.1 or NP_418493.1 | -
rxn00675_c0: Propionyladenylate:CoA propionyltransferase | CoA + Propionyladenylate -> H+ + AMP + Propionyl-CoA | cytosol | 6.2.1.17 | NP_414869.1 or NP_418493.1 | -
rxn02181_c0: 3-Hydroxypropionyl-CoA hydro-lyase | 3-Hydroxypropanoyl-CoA <-> H2O + Acrylyl-CoA | cytosol | 4.2.1.17 | (NP_415911.1 or NP_415912.1) and (NP_416843.1 or NP_418288.1) | -
rxn00668_c0: propanoyl-CoA:NADP+ 2-oxidoreductase | NADPH + Acrylyl-CoA -> NADP + Propionyl-CoA | cytosol | 1.3.1.84 | NP_417719.1 | -

Genes: NP_417719.1, NP_414869.1, NP_418493.1, NP_415911.1, NP_415912.1, NP_416843.1, NP_418288.1